One subsystem of Lactobacillus plantarum strain FlyG11.1.6 (Tjmoutinho/Lactobacillus), a genome-scale metabolic model of Lactiplantibacillus plantarum: 13 reactions and 19 genes.
The model file names no subsystems; reactions are grouped by the subsystem or pathway that their identifiers have in BiGG, VMH, KEGG or MetaCyc, so a group may be only a fragment of its pathway.

1. Xylitol:NAD+ 2-oxidoreductase (D-xylulose-forming), EC 1.1.1.9
   NAD + Xylitol <=> NADH + H+ + D-Lyxulose  (cytosol)
   Genes: 1590_._613_._peg_._216

2. D-xylose aldose-ketose-isomerase, EC 5.3.1.5
   Xylose <=> D-Lyxulose  (cytosol)
   Genes: 1590_._613_._peg_._838 or 1590_._613_._peg_._839

3. ATP:D-ribulose 5-phosphotransferase, EC 2.7.1.16, 2.7.1.47
   ATP + D-Ribulose <=> ADP + H+ + D-Ribulose5-phosphate  (cytosol)
   Genes: 1590_._613_._peg_._32 or 1590_._613_._peg_._1791

4. UTP:alpha-D-glucose-1-phosphate uridylyltransferase, EC 2.7.7.9
   UTP + Glucose-1-phosphate <=> PPi + UDP-glucose  (cytosol)
   Genes: 1590_._613_._peg_._656

5. rxn05122, EC 3.2.1.67
   H2O + Digalacturonate <=> 2 D-Galacturonate  (cytosol)
   Genes: 1590_._613_._peg_._2918

6. 2-Dehydro-3-deoxy-D-gluconate:NAD+ 5-oxidoreductase, EC 1.1.1.125, 1.1.1.127
   NAD + 2-keto-3-deoxygluconate <=> NADH + H+ + 2,5-Diketo-3-deoxy-D-gluconate  (cytosol)
   Genes: 1590_._613_._peg_._88 or 1590_._613_._peg_._88

7. ATP:L-xylulose 1-phosphotransferase, EC 2.7.1.5
   ATP + L-Lyxulose <=> ADP + H+ + L-Xylulose 1-phosphate  (cytosol)
   Genes: 1590_._613_._peg_._6

8. L-xylulose 1-phosphate glycolaldehyde-lyase (glycerone-phosphate-forming), EC 4.1.2.19
   L-Xylulose 1-phosphate <=> Glycerone-phosphate + Glycolaldehyde  (cytosol)
   Genes: 1590_._613_._peg_._3188 or 1590_._613_._peg_._37

9. L-Arabitol:NADP+ 1-oxidoreductase, EC 1.1.1.21
   NADP + L-Lyxitol <=> NADPH + H+ + L-Arabinose  (cytosol)
   Genes: 1590_._613_._peg_._1209 or 1590_._613_._peg_._1768 or 1590_._613_._peg_._3323

10. L-Arabinose aldose-ketose-isomerase, EC 5.3.1.4
   L-Arabinose <=> L-Ribulose  (cytosol)
   Genes: 1590_._613_._peg_._34 or 1590_._613_._peg_._2301

11. ATP:L-ribulose 5-phosphotransferase, EC 2.7.1.16
   ATP + L-Ribulose <=> ADP + H+ + L-ribulose-5-phosphate  (cytosol)
   Genes: 1590_._613_._peg_._32

12. L-ribulose-5-phosphate 4-epimerase, EC 5.1.3.4
   L-ribulose-5-phosphate <=> D-Xylulose5-phosphate  (cytosol)
   Genes: 1590_._613_._peg_._33

13. L-ribulose-5-phosphate 3-epimerase, EC 5.-.-.-, 5.1.3.1, 5.1.3.22
   L-ribulose-5-phosphate <=> L-Xylulose 5-phosphate  (cytosol)
   Genes: 1590_._613_._peg_._101 or 1590_._613_._peg_._582

Subsystem: Pentose and glucuronate interconversions